Cell wall biosynthesis in Bifidobacterium breve DPC 6330
Subsystem of AGORA2 Bifidobacterium breve DPC 6330, a genome-scale metabolic model of Bifidobacterium breve DPC 6330, version 2.01. It holds 52 reactions and 26 genes.

- CMP + 2 H+ + Plasmenylethanolamine <=> 1-Alkenyl-2-acylglycerol + CDP-ethanolamine(1-) in the cytosol. R07384, encoded by WP_019727438.1 or ISE_RS0101730.
- N-Acetyl-beta-D-mannosaminyl-1,4-N-acetyl-D- glucosaminyldiphosphoundecaprenol + 45 CDPglycerol <=> 45 CMP + 45 H+ + Prenol-45n teichoic acid in the cytosol. CDP-glycerol polyglycerophosphate glycerophosphotransferase, no gene assigned.
- 45 D-alanine + 45 ATP + Prenol-45n teichoic acid => 45 AMP + 45 H2O + 45 Diphosphate + Prenol-45n teichoic acid-alanine substituted in the cytosol. D-alanine-polyphosphoribitol ligase, no gene assigned.
- Peptidoglycan polymer (n-1 subunits) + Prenol-45n teichoic acid-alanine substituted <=> glycerol teichoic acid (n=45), linked, D-ala substituted + Undecaprenyl phosphate in the cytosol. Teichoic acid D-alanine substituted export, encoded by unknown gene and (ISE_RS0101505 or ISE_RS0108425).
- UDP-N-acetyl-alpha-D-glucosamine(2-) + Undecaprenyl phosphate => UMP + Undecaprenyl diphospho N-acetyl-glucosamine in the cytosol. UDP-N-acetylglucosamine:undecaprenylphosphate N-acetylglucosamine -1-phosphate transferase (EC 2.7.8.33), encoded by ISE_RS0110285.
- H2O + 30 UDP-N-acetyl-D-galactosamine(2-) + 30 UDPglucose <=> minor teichoic acid (acetylgalactosamine glucose phosphate, n=30) + 30 UDP + 30 UMP in the cytosol. Minor teichoic acid synthesis (n=30), no gene assigned.
- UDP-N-acetylmuramoyl-L-alanyl-gamma-D-glutamyl-L-lysyl-D-alanyl-D-alanine + Undecaprenyl phosphate => Undecaprenyl-diphospho-N-acetylmuramoyl-L-alanyl-gamma-D-glutamyl-L-lysyl-D-alanyl-D-alanine + UMP in the cytosol. phospho-N-acetylmuramoyl-pentapeptide-transferase (gamma-glutamate) (EC 2.7.8.13), encoded by ISE_RS0101730 or WP_019727438.1.
- Undecaprenyl-diphospho-N-acetylmuramoyl-L-alanyl-gamma-D-glutamyl-L-lysyl-D-alanyl-D-alanine + UDP-N-acetyl-alpha-D-glucosamine(2-) => H+ + Undecaprenyl-diphospho-N-acetylmuramoyl-(N-acetylglucosamine)-L-alanyl-gamma-D-glutamyl-L-lysyl-D-alanyl-D-alanine + UDP in the cytosol. UDP-N-acetylglucosamine-N-acetylmuramyl-(pentapeptide)pyrophosphoryl-undecaprenol N-acetylglucosamine transferase (EC 2.4.1.227), encoded by ISE_RS0101745 or WP_019727440.1.
- ATP + Ammonium + Undecaprenyl-diphospho-N-acetylmuramoyl-(N-acetylglucosamine)-L-alanyl-gamma-D-glutamyl-L-lysyl-D-alanyl-D-alanine => ADP + H+ + phosphate + Undecaprenyl-diphospho-N-acetylmuramoyl-(N-acetylglucosamine)-L-alanyl-D-isoglutaminyl-L-lysyl-D-alanyl-D-alanine in the cytosol. glutamine synthetase (uaaGgla) (EC 6.3.1.2), encoded by ISE_RS0107240 or ISE_RS0101640.
- Undecaprenyl phosphate + UDP-N-acetylmuramoyl-L-alanyl-D-glutamyl-meso-2,6-diaminopimeloyl-D-alanyl-D-alanine => Undecaprenyl-diphospho-N-acetylmuramoyl-L-alanyl-D-glutamyl-meso-2,6-diaminopimeloyl-D-alanyl-D-alanine + UMP in the cytosol. phospho-N-acetylmuramoyl-pentapeptide-transferase (meso-2,6-diaminopimelate) (EC 2.7.8.13), encoded by ISE_RS0101730 or WP_019727438.1.
- UDP-N-acetyl-alpha-D-glucosamine(2-) + Undecaprenyl-diphospho-N-acetylmuramoyl-L-alanyl-D-glutamyl-meso-2,6-diaminopimeloyl-D-alanyl-D-alanine => H+ + Undecaprenyl-diphospho-N-acetylmuramoyl-(N-acetylglucosamine)-L-ala-D-glu-meso-2,6-diaminopimeloyl-D-ala-D-ala + UDP in the cytosol. UDP-N-acetylglucosamine-N-acetylmuramyl-(pentapeptide)pyrophosphoryl-undecaprenol N-acetylglucosamine transferase (EC 2.4.1.227), encoded by WP_019727440.1 or ISE_RS0101745.
- ATP + Ammonium + Undecaprenyl-diphospho-N-acetylmuramoyl-(N-acetylglucosamine)-L-ala-D-glu-meso-2,6-diaminopimeloyl-D-ala-D-ala => ADP + H+ + phosphate + Undecaprenyl-diphospho-N-acetylmuramoyl-(N-acetylglucosamine)-L-alanyl-D-glutaminyl-meso-2,6-diaminopimeloyl-D-alanyl-D-alanine in the cytosol. glutamine synthetase (uaagmda) (EC 6.3.1.2), encoded by ISE_RS0101640 or ISE_RS0107240.
- Peptidoglycan polymer (n-1 subunits) + H+ + Undecaprenyl-diphospho-N-acetylmuramoyl-(N-acetylglucosamine)-L-ala-D-glu-meso-2,6-diaminopimeloyl-D-ala-D-ala => Peptidoglycan polymer (n subunits) + CO2 + Undecaprenyl diphosphate in the cytosol. Peptidoglycan subunit synthesis, encoded by ISE_RS0104680.
- H2O + Undecaprenyl diphosphate => H+ + phosphate + Undecaprenyl phosphate in the cytosol. undecaprenyl-diphosphatase (EC 3.6.1.27), encoded by ISE_RS0109150.
- Peptidoglycan polymer (n-1 subunits) + Prenol-45n teichoic acid-glucose substituted <=> glycerol teichoic acid (n=45), linked, glucose substituted + Undecaprenyl phosphate in the cytosol. Teichoic acid glucose substituted export, encoded by (ISE_RS0108425 or ISE_RS0101505) and unknown gene.
- Peptidoglycan polymer (n-1 subunits) + Prenol-45n teichoic acid <=> glycerol teichoic acid (n=45), linked, unsubstituted + Undecaprenyl phosphate in the cytosol. Teichoic acid unsubstituted export, encoded by unknown gene and (ISE_RS0101505 or ISE_RS0108425).
- Prenol-45n teichoic acid + 45 UDPglucose <=> 45 H+ + Prenol-45n teichoic acid-glucose substituted + 45 UDP in the cytosol. Polyglycerol-phosphate alpha-glucosyltransferase, no gene assigned.
- Ethanolamine => Acetaldehyde + Ammonium in the cytosol. Ethanolamine ammonia-lyase (EC 4.3.1.7), encoded by WP_003830280.1 or ISE_RS0109820.
- Acetyl-CoA + D-Glucosamine 1-phosphate => N-Acetyl-D-glucosamine 1-phosphate + CoA + H+ in the cytosol. glucosamine-1-phosphate N-acetyltransferase (EC 2.3.1.157), encoded by 1074482.3.1565_5_4.peg.
- ATP + Ammonium + Undecaprenyl-diphospho-N-acetylmuramoyl-(N-acetylglucosamine)-L-alanyl-D-glutamyl-L-lysyl-D-alanyl-D-alanine => ADP + H+ + phosphate + Undecaprenyl-diphospho-N-acetylmuramoyl-(N-acetylglucosamine)-L-alanyl-D-glutaminyl-L-lysyl-D-alanyl-D-alanine in the cytosol. glutamine synthetase (uaaAgld) (EC 6.3.1.2), encoded by ISE_RS0107240 or ISE_RS0101640.
- 1,2-Diisoheptadecanoyl-sn-glycerol + UDPglucose <=> H+ + Monoglucosyl-1,2 diisoheptadecanoylglycerol + UDP in the cytosol. isoheptadecanoyl-UDP-glucosyltransferase (monoglucosyl), no gene assigned.
- Monoglucosyl-1,2 diisoheptadecanoylglycerol + UDPglucose <=> Diglucosyl-1,2 diisoheptadecanoylglycerol + H+ + UDP in the cytosol. isoheptadecanoyl-UDP-glucosyltransferase (diglucosyl), no gene assigned.
- 24 CDPglycerol + Diglucosyl-1,2 diisoheptadecanoylglycerol <=> 24 CMP + 24 H+ + Isoheptadecanoyllipoteichoic acid (n=24), linked, unsubstituted in the cytosol. isoheptadecanoyl-lipoteichoic acid synthesis (n=24), linked, unsubstituted (EC 2.7.8.12), no gene assigned.
- Isoheptadecanoyllipoteichoic acid (n=24), linked, unsubstituted + 24 UDPglucose <=> 24 H+ + Isoheptadecanoyllipoteichoic acid (n=24), linked, glucose substituted + 24 UDP in the cytosol. Isoheptadecanoyl-lipoteichoic acid synthesis n=24 linked glucose substituted, no gene assigned.
- 24 D-alanine + 24 ATP + Isoheptadecanoyllipoteichoic acid (n=24), linked, unsubstituted => 24 AMP + 24 H2O + Isoheptadecanoyllipoteichoic acid (n=24), linked, D-alanine substituted + 24 Diphosphate in the cytosol. Isoheptadecanoyl-lipoteichoic acid synthesis n=24 unlinked D-alanine substituted, no gene assigned.
- Isoheptadecanoyllipoteichoic acid (n=24), linked, unsubstituted + 24 UDP-N-acetyl-alpha-D-glucosamine(2-) <=> 24 H+ + Isoheptadecanoyllipoteichoic acid (n=24), linked, N-acetyl-D-glucosamine + 24 UDP in the cytosol. isoheptadecanoyl-lipoteichoic acid synthesis (n=24), linked, N-acetylglucosamine substituted (EC 2.7.8.-), encoded by ISE_RS0110285.
- D-Glucosamine 1-phosphate <=> D-Glucosamine 6-phosphate in the cytosol. phosphoglucosamine mutase (EC 5.4.2.10), encoded by 1074482.3.1235_3.peg.
- 1,2-Diacyl-sn-glycerol (dioctadecanoyl, n-C18:0) + UDPglucose => H+ + Monoglucosyl-1,2 distearoylglycerol + UDP in the cytosol. Stearoyl-UDP-glucosyltransferase monoglucosyl, no gene assigned.
- Monoglucosyl-1,2 distearoylglycerol + UDPglucose => Diglucosyl-1,2 distearoylglycerol + H+ + UDP in the cytosol. Stearoyl-UDP-glucosyltransferase diglucosyl, no gene assigned.
- 24 CDPglycerol + Diglucosyl-1,2 distearoylglycerol <=> 24 CMP + 24 H+ + Stearoyllipoteichoic acid (n=24), linked, unsubstituted in the cytosol. stearoyl-lipoteichoic acid synthesis (n=24), linked, unsubstituted (EC 2.7.8.12), no gene assigned.
- Stearoyllipoteichoic acid (n=24), linked, unsubstituted + 24 UDPglucose <=> 24 H+ + Stearoyllipoteichoic acid (n=24), linked, glucose substituted + 24 UDP in the cytosol. Stearoyl-lipoteichoic acsd synthesis n=24 linked glucose substituted, no gene assigned.
- 24 D-alanine + 24 ATP + Stearoyllipoteichoic acid (n=24), linked, unsubstituted => 24 AMP + 24 H2O + 24 Diphosphate + Stearoyllipoteichoic acid (n=24), linked, D-alanine substituted in the cytosol. Stearoyl-lipoteichoic acid synthesis n=24 unlinked D-alanine substituted, no gene assigned.
- Stearoyllipoteichoic acid (n=24), linked, unsubstituted + 24 UDP-N-acetyl-alpha-D-glucosamine(2-) <=> 24 H+ + Stearoyllipoteichoic acid (n=24), linked, N-acetyl-D-glucosamine + 24 UDP in the cytosol. stearoyl-lipoteichoic acid synthesis (n=24), linked, N-acetylglucosamine substituted (EC 2.7.8.-), encoded by ISE_RS0110285.
- dTDP-4-dehydro-6-deoxy-alpha-D-glucose(2-) => dTDP-4-dehydro-6-deoxy-L-mannose(2-) in the cytosol. DTDP-4-Dehydrorhamnose 3, 5-Epimerase (EC 5.1.3.13), encoded by ISE_RS0101520.
- 24 CDPglycerol + Diglucosyl-1,2 dianteisoheptadecanoylglycerol <=> Anteisoheptadecanoyllipoteichoic acid (n=24), linked, unsubstituted + 24 CMP + 24 H+ in the cytosol. anteisoheptadecanoyl-lipoteichoic acid synthesis (n=24), linked, unsubstituted (EC 2.7.8.12), no gene assigned.
- Anteisoheptadecanoyllipoteichoic acid (n=24), linked, unsubstituted + 24 UDPglucose <=> Anteisoheptadecanoyllipoteichoic acid (n=24), linked, glucose substituted + 24 H+ + 24 UDP in the cytosol. Anteisoheptadecanoyl-lipoteichoic acid synthesis n=24 linked glucose substituted, no gene assigned.
- Anteisoheptadecanoyllipoteichoic acid (n=24), linked, unsubstituted + 24 D-alanine + 24 ATP => Anteisoheptadecanoyllipoteichoic acid (n=24), linked, D-alanine substituted + 24 AMP + 24 H2O + 24 Diphosphate in the cytosol. Anteisoheptadecanoyl-lipoteichoic acid synthesis n=24 unlinked D-alanine substituted, no gene assigned.
- Anteisoheptadecanoyllipoteichoic acid (n=24), linked, unsubstituted + 24 UDP-N-acetyl-alpha-D-glucosamine(2-) <=> Anteisoheptadecanoyllipoteichoic acid (n=24), linked, N-acetyl-D-glucosamine + 24 H+ + 24 UDP in the cytosol. anteisoheptadecanoyl-lipoteichoic acid synthesis (n=24), linked, N-acetylglucosamine substituted (EC 2.7.8.-), encoded by ISE_RS0110285.
- Myristoyllipoteichoic acid (n=24), linked, unsubstituted + 24 UDP-N-acetyl-alpha-D-glucosamine(2-) <=> 24 H+ + Myristoyllipoteichoic acid (n=24), linked, N-acetyl-D-glucosamine + 24 UDP in the cytosol. myristoyl-lipoteichoic acid synthesis (n=24), linked, N-acetylglucosamine substituted (EC 2.7.8.-), encoded by ISE_RS0110285.
- Palmitoyllipoteichoic acid (n=24), linked, unsubstituted + 24 UDP-N-acetyl-alpha-D-glucosamine(2-) <=> 24 H+ + Palmitoyllipoteichoic acid (n=24), linked, N-acetyl-D-glucosamine + 24 UDP in the cytosol. palmitoyl-lipoteichoic acid synthesis (n=24), linked, N-acetylglucosamine substituted (EC 2.7.8.-), encoded by ISE_RS0110285.
- Anteisopentadecanoyllipoteichoic acid (n=24), linked, unsubstituted + 24 UDP-N-acetyl-alpha-D-glucosamine(2-) <=> Anteisopentadecanoyllipoteichoic acid (n=24), linked, N-acetyl-D-glucosamine + 24 H+ + 24 UDP in the cytosol. anteisopentadecanoyl-lipoteichoic acid synthesis (n=24), linked, N-acetylglucosamine substituted (EC 2.7.8.-), encoded by ISE_RS0110285.
- Isotetradecanoyllipoteichoic acid (n=24), linked, unsubstituted + 24 UDP-N-acetyl-alpha-D-glucosamine(2-) <=> 24 H+ + Isotetradecanoyllipoteichoic acid (n=24), linked, N-acetyl-D-glucosamine + 24 UDP in the cytosol. isotetradecanoyl-lipoteichoic acid synthesis (n=24), linked, N-acetylglucosamine substituted (EC 2.7.8.-), encoded by ISE_RS0110285.
- Isopentadecanoyllipoteichoic acid (n=24), linked, unsubstituted + 24 UDP-N-acetyl-alpha-D-glucosamine(2-) <=> 24 H+ + Isopentadecanoyllipoteichoic acid (n=24), linked, N-acetyl-D-glucosamine + 24 UDP in the cytosol. isopentadecanoyl-lipoteichoic acid synthesis (n=24), linked, N-acetylglucosamine substituted (EC 2.7.8.-), encoded by ISE_RS0110285.
- Isohexadecanoyllipoteichoic acid (n=24), linked, unsubstituted + 24 UDP-N-acetyl-alpha-D-glucosamine(2-) <=> 24 H+ + Isohexadecanoyllipoteichoic acid (n=24), linked, N-acetyl-D-glucosamine + 24 UDP in the cytosol. isohexadecanoyl-lipoteichoic acid synthesis (n=24), linked, N-acetylglucosamine substituted (EC 2.7.8.-), encoded by ISE_RS0110285.
- H+ + NADPH + UDP-N-acetyl-3-O-(1-carboxyvinyl)-D-glucosamine => NADP+ + UDP-N-acetylmuramate in the cytosol. UDP-N-acetylenolpyruvoylglucosamine reductase (EC 1.1.1.158), encoded by (ISE_RS0100720 or WP_019727350.1) or WP_019727341.1.
- L-alanine + ATP + UDP-N-acetylmuramate => ADP + H+ + phosphate + UDP-N-acetylmuramoyl-L-alanine in the cytosol. UDP-N-acetylmuramoyl-L-alanine synthetase (EC 6.3.2.8), encoded by ISE_RS0101750.
- ATP + D-Glutamate + UDP-N-acetylmuramoyl-L-alanine => ADP + H+ + phosphate + UDP-N-acetylmuramoyl-L-alanyl-D-glutamate in the cytosol. UDP-N-acetylmuramoyl-L-alanyl-D-glutamate synthetase (EC 6.3.2.9), encoded by WP_003830457.1 or ISE_RS0101735.
- ATP + L-lysine + UDP-N-acetylmuramoyl-L-alanyl-D-glutamate <=> ADP + H+ + phosphate + UDP-N-acetylmuramoyl-L-alanyl-alpha-D-glutamyl-L-lysine in the cytosol. UDP-N-acetylmuramoyl-L-alanyl-D-glutamate:L-lysine ligase, encoded by ISE_RS0100760 or WP_032742551.1.
- meso-2,6-Diaminoheptanedioate + ATP + UDP-N-acetylmuramoyl-L-alanyl-D-glutamate => ADP + H+ + phosphate + UDP-N-acetylmuramoyl-L-alanyl-D-gamma-glutamyl-meso-2,6-diaminopimelate in the cytosol. UDP-N-acetylmuramoyl-L-alanyl-D-glutamyl-meso-2,6-diaminopimelate synthetase (EC 6.3.2.13), encoded by WP_019727462.1 or ISE_RS0101720.
- D-Alanyl-D-alanine + ATP + UDP-N-acetylmuramoyl-L-alanyl-D-gamma-glutamyl-meso-2,6-diaminopimelate => ADP + H+ + phosphate + UDP-N-acetylmuramoyl-L-alanyl-D-glutamyl-meso-2,6-diaminopimeloyl-D-alanyl-D-alanine in the cytosol. UDP-N-acetylmuramoyl-L-alanyl-D-glutamyl-meso-2,6-diaminopimeloyl-D-alanyl-D-alanine synthetase (EC 6.3.2.15), no gene assigned.
- H+ + NADH + UDP-N-acetyl-3-O-(1-carboxyvinyl)-D-glucosamine => NAD+ + UDP-N-acetylmuramate in the cytosol. UDP-N-acetylmuramate:NADP+ oxidoreductase, encoded by WP_019727341.1.
- Farnesyl diphosphate + 8 Isopentenyl diphosphate => 8 Diphosphate + Undecaprenyl diphosphate in the cytosol. Undecaprenyl diphosphate synthase (EC 2.5.1.31), no gene assigned.